AGORA2 Bacillus thuringiensis str Al Hakam: Valine, leucine, and isoleucine metabolism
Organism: Bacillus thuringiensis str Al Hakam
42 reactions and 44 genes.

- 2-methylbutanoyl-CoA(4-) + dihydrolipoamide <=> S-(2-Methylbutanoyl)-dihydrolipoamide + CoA in the cytosol. (S)-2-methylbutanoyl-CoA:enzyme N6-(dihydrolipoyl)lysine S-(2-methylbutanoyl)transferase (EC 2.3.1.168), encoded by BALH_RS20585.
- dihydrolipoamide + Isovaleryl-CoA <=> S-(2-Methylbutanoyl)-dihydrolipoamide + CoA in the cytosol. 3-methylbutanoyl-CoA:enzyme N6-(dihydrolipoyl)lysine (EC 2.3.1.168), encoded by BALH_RS20585.
- 2-Methyl-1-hydroxybutyl-TPP + lipoamide <=> S-(2-Methylbutanoyl)-dihydrolipoamide + Thiamine diphosphate in the cytosol. LPAMMBT2 (EC 1.2.4.4), encoded by BALH_RS20590 and BALH_RS20595.
- 3-methyl-2-oxobutanoate + H+ + Thiamine diphosphate => 2-Methyl-1-hydroxypropyl-TPP + CO2 in the cytosol. Branched-chain alpha-keto acid dehydrogenase, E1 component, beta subunit (EC 1.2.4.4), encoded by BALH_RS20590 and BALH_RS20595.
- 2-Methyl-1-hydroxypropyl-TPP + lipoamide <=> S-(2-Methylpropanoyl)-dihydrolipoamide + Thiamine diphosphate in the cytosol. LPAMMPT (EC 1.2.4.4), encoded by BALH_RS20590 and BALH_RS20595.
- dihydrolipoamide + isobutyryl-CoA(4-) <=> S-(2-Methylpropanoyl)-dihydrolipoamide + CoA in the cytosol. 2-methylpropanoyl-coa[c]:enzyme N6-(dihydrolipoyl)lysine (EC 2.3.1.168), encoded by BALH_RS20585.
- 3-methyl-2-oxopentanoate + H+ + Thiamine diphosphate => 2-Methyl-1-hydroxybutyl-TPP + CO2 in the cytosol. 3 methyl 2 oxopentanoate decarboxylase (EC 1.2.4.4), encoded by BALH_RS20590 and BALH_RS20595.
- 4-methyl-2-oxopentanoate + H+ + Thiamine diphosphate => 3-Methyl-1-hydroxybutyl-TPP + CO2 in the cytosol. 4-methyl-2-oxopentanoate decarboxylase (EC 1.2.4.4), encoded by BALH_RS20595 and BALH_RS20590.
- 3-Methyl-1-hydroxybutyl-TPP + lipoamide <=> S-(3-Methylbutanoyl)-dihydrolipoamide + Thiamine diphosphate in the cytosol. LPAMMBT (EC 1.2.4.4), encoded by BALH_RS20595 and BALH_RS20590.
- 2-Oxobutanoate + Hydroxy ethyl Thiamin diphosphate <=> (S)-2-Aceto-2-hydroxybutanoate + Thiamine diphosphate in the cytosol. (S)-2-Aceto-2-hydroxybutanoate pyruvate-lyase (carboxylating) (EC 2.2.1.6), encoded by 412694.7.1454_6.peg or 412694.7.1455_7.peg or 412694.7.1845_6.peg or 412694.7.1846_7.peg.
- (S)-2-Aceto-2-hydroxybutanoate <=> (R)-3-Hydroxy-3-methyl-2-oxopentanoate in the cytosol. (S)-2-Aceto-2-hydroxybutanoate isomerase (EC 1.1.1.86, 5.4.99.3), encoded by BALH_RS07245 or BALH_RS09180.
- (R)-2,3-Dihydroxy-3-methylpentanoate + NADP+ <=> (R)-3-Hydroxy-3-methyl-2-oxopentanoate + H+ + NADPH in the cytosol. (R)-2,3-Dihydroxy-3-methylpentanoate:NADP+ oxidoreductase (EC 1.1.1.86), encoded by BALH_RS09180 or BALH_RS07245.
- (S)-2-Aceto-2-hydroxybutanoate + H+ + NADPH <=> (R)-2,3-Dihydroxy-3-methylpentanoate + NADP+ in the cytosol. ketol-acid reductoisomerase (2-Acetolactate) (EC 1.1.1.86), encoded by 412694.7.1456.peg or 412694.7.1847.peg.
- (R)-2,3-Dihydroxy-3-methylpentanoate => 3-methyl-2-oxopentanoate + H2O in the cytosol. Dihydroxy-acid dehydratase (2,3-dihydroxy-3-methylpentanoate) (EC 4.2.1.9), encoded by 412694.7.1848.peg.
- 2-Oxoglutarate + L-isoleucine <=> 3-methyl-2-oxopentanoate + L-glutamate in the cytosol. Isoleucine Transaminase (EC 2.6.1.42), encoded by 412694.7.1453_18.peg or 412694.7.1844_18.peg.
- 2-Oxoglutarate + L-leucine <=> 4-methyl-2-oxopentanoate + L-glutamate in the cytosol. Leucine Transaminase (EC 2.6.1.42, 2.6.1.6, 2.6.1.67), encoded by 412694.7.1453_18.peg or 412694.7.1844_18.peg.
- 2-Oxoglutarate + L-valine <=> 3-methyl-2-oxobutanoate + L-glutamate in the cytosol. Valine Transaminase (EC 2.6.1.42, 2.6.1.6), encoded by 412694.7.1453_18.peg or 412694.7.1844_18.peg.
- 3-Carboxy-3-hydroxy-4-methylpentanoate + CoA + H+ <=> 3-methyl-2-oxobutanoate + Acetyl-CoA + H2O in the cytosol. 3-methyl-2-oxobutanoate synthase (EC 2.3.3.13, 4.1.3.12), encoded by 412694.7.1457.peg.
- H+ + Pyruvate + Thiamine diphosphate => CO2 + Hydroxy ethyl Thiamin diphosphate in the cytosol. pyruvatethiamin diphosphate acetaldehydetransferase (EC 2.2.1.6), encoded by ((BALH_RS07240 or BALH_RS09175) and (BALH_RS07235 or BALH_RS09170)) or BALH_RS04625 or (BALH_RS19610 and BALH_RS19615).
- (S)-2-Acetolactate + Thiamine diphosphate <=> Hydroxy ethyl Thiamin diphosphate + Pyruvate in the cytosol. 2-Acetolactate pyruvate-lyase (carboxylating) (EC 2.2.1.6), encoded by 412694.7.1454_6.peg or 412694.7.1455_7.peg or 412694.7.1845_6.peg or 412694.7.1846_7.peg.
- S-Acetyldihydrolipoamide + Thiamine diphosphate => Hydroxy ethyl Thiamin diphosphate + lipoamide in the cytosol. Lipoamide synthase (EC 1.2.4.1), encoded by BALH_RS19610 and BALH_RS19615.
- (S)-3-Hydroxyisobutyryl-CoA + H2O => 3-hydroxy-2-methylpropanoate + CoA + H+ in the cytosol. 3-hydroxyisobutyryl-CoA hydrolase (EC 3.1.2.4), encoded by BALH_RS11650.
- 3-hydroxy-2-methylpropanoate + NAD+ => 2-methyl-3-oxopropanoate + H+ + NADH in the cytosol. 3 hydroxyisobutyrate dehydrogenase (EC 1.1.1.31), encoded by BALH_RS11635 or BALH_RS25000.
- 2-methyl-3-oxopropanoate + CoA + NAD+ => CO2 + NADH + Propanoyl-CoA in the cytosol. methylmalonate-semialdehyde dehydrogenase (EC 1.2.1.27), encoded by BALH_RS12550 or BALH_RS11640.
- 2 2-methylbutanoyl-CoA(4-) + O2 => 2 2-methylcrotonoyl-CoA(4-) + 2 H2O in the cytosol. (S)-2-methylbutanoyl-CoA:oxygen 2,3-oxidoreductase (EC 1.3.8.1), encoded by BALH_RS15280 or BALH_RS11630 or BALH_RS24990 or BALH_RS26585 or BALH_RS26580.
- FAD + Isovaleryl-CoA <=> 3-methylbut-2-enoyl-CoA(4-) + FADH2 in the cytosol. 3-Methylbutanoyl-CoA:(acceptor) 2,3-oxidoreductase (EC 1.3.8.4), encoded by BALH_RS12705.
- 3-methylbut-2-enoyl-CoA(4-) + ATP + Bicarbonate <=> trans-3-methylglutaconyl-CoA(5-) + ADP + H+ + phosphate in the cytosol. Methylcrotonyl-CoA carboxylase (EC 6.4.1.4), encoded by BALH_RS12730 and BALH_RS12710.
- Hydroxymethylglutaryl-CoA <=> trans-3-methylglutaconyl-CoA(5-) + H2O in the cytosol. (S)-3-Hydroxy-3-methylglutaryl-CoA hydro-lyase (EC 4.2.1.18), encoded by BALH_RS12725.
- 2 isobutyryl-CoA(4-) + O2 => 2 2-Methylprop-2-enoyl-CoA + 2 H2O in the cytosol. acyl-CoA dehydrogenase (Isobutiryl-CoA) (EC 1.3.8.1), encoded by BALH_RS24990 or BALH_RS26585 or BALH_RS26580 or BALH_RS15280 or BALH_RS11630.
- (R)-2,3-Dihydroxy-3-methylbutanoate => 3-methyl-2-oxobutanoate + H2O in the cytosol. dihydroxy-acid dehydratase (2,3-dihydroxy-3-methylbutanoate) (EC 4.2.1.9), encoded by 412694.7.1848.peg.
- D-erythro-3-Methylmalate + NAD+ => 2-Oxobutanoate + CO2 + NADH in the cytosol. (2R,3S)-3-methylmalate:NAD+ oxidoreductase, encoded by 412694.7.1458.peg.
- 3-Carboxy-2-hydroxy-4-methylpentanoate + NAD+ <=> 3-Carboxy-4-methyl-2-oxopentanoate + H+ + NADH in the cytosol. 3-isopropylmalate dehydrogenase (EC 1.1.1.85), encoded by 412694.7.1458.peg.
- 3-Carboxy-4-methyl-2-oxopentanoate + H+ => 4-methyl-2-oxopentanoate + CO2 in the cytosol. 2-Oxo-4-methyl-3-carboxypentanoate decarboxylation (EC 1.1.1.85), no gene assigned.
- 3-Carboxy-2-hydroxy-4-methylpentanoate <=> 2-Isopropylmaleate + H2O in the cytosol. 3-isopropylmalate dehydratase (EC 4.2.1.33), encoded by 412694.7.1459_15.peg or 412694.7.1460_16.peg.
- 2-Isopropylmaleate + H2O <=> 3-Carboxy-3-hydroxy-4-methylpentanoate in the cytosol. 2-isopropylmalate hydratase (EC 4.2.1.33), encoded by 412694.7.1459_15.peg or 412694.7.1460_16.peg.
- (R)-2,3-Dihydroxy-3-methylbutanoate + NADP+ <=> (S)-2-Acetolactate + H+ + NADPH in the cytosol. ketol-acid reductoisomerase (2,3-dihydroxy-3-methylbutanoate) (EC 1.1.1.86), encoded by 412694.7.1456.peg or 412694.7.1847.peg.
- (S)-2-Acetolactate <=> 2-Oxo-3-hydroxyisovalerate in the cytosol. (S)-2-Acetolactate isomerase (EC 5.4.99.3, 1.1.1.86), encoded by 412694.7.1456.peg or 412694.7.1847.peg.
- (R)-2,3-Dihydroxy-3-methylbutanoate + NADP+ <=> 2-Oxo-3-hydroxyisovalerate + H+ + NADPH in the cytosol. ketol-acid reductoisomerase (2,3-dihydroxy-3-methylbutanoate) (EC 1.1.1.86), encoded by 412694.7.1456.peg or 412694.7.1847.peg.
- H2O + L-leucine + NAD+ => 4-methyl-2-oxopentanoate + H+ + NADH + Ammonium in the cytosol. L-leucine:NAD+ oxidoreductase(deaminating) irreversible, encoded by BALH_RS20610.
- H2O + L-isoleucine + NAD+ => 3-methyl-2-oxopentanoate + H+ + NADH + Ammonium in the cytosol. ile-L[c]:nad[c]+ oxidoreductase(deaminating) irreversible, encoded by BALH_RS20610.
- 2-methylacetoacetyl-CoA(4-) + CoA => Acetyl-CoA + Propanoyl-CoA in the cytosol. 2-Methylacetyl-CoA thiolase (EC 2.3.1.16), encoded by BALH_RS26595 or (BALH_RS19890 or BALH_RS24995 or BALH_RS17890).
- CoA + 3-oxopropanoate + NAD+ => Acetyl-CoA + CO2 + NADH in the cytosol. methylmalonate-semialdehyde dehydrogenase (malonic semialdehyde) (EC 1.2.1.27), encoded by BALH_RS12550 or BALH_RS11640.